filtered-Reactions.tbl (DriesClose/Validation-PaRMMoSaHN): nitrate reduction X (dissimilatory, periplasmic)
Organism: an organism or community that the file does not name
7 reactions and 1 gene.

reaction | equation | compartment | EC | gene rule | PMID
glycerol-3-phosphate dehydrogenase (menaquinone 7) | Glycerol-3-phosphate + Menaquinone 7 -> Glycerone-phosphate + mql7 | cytosol | 1.1.5.3 | EABAIN_06695 | -
sn-glycerol 3-phosphate:ubiquinone-8 oxidoreductase | Glycerol-3-phosphate + Ubiquinone-8 -> Glycerone-phosphate + Ubiquinol-8 | cytosol | 1.1.5.3 | EABAIN_06695 | -
glycerol-3-phosphate dehydrogenase (menaquinone-8) | Glycerol-3-phosphate + Menaquinone 8 -> Glycerone-phosphate + Menaquinol 8 | cytosol | 1.1.5.3 | EABAIN_06695 | -
anaerobic glycerol-3-phosphate dehydrogenase | Glycerol-3-phosphate + 2-Demethylmenaquinone 8 -> Glycerone-phosphate + 2-Demethylmenaquinol 8 | cytosol | 1.1.5.3 | EABAIN_06695 | -
glycerol-3-phosphate dehydrogenase (methylmenaquinone 7) | Glycerol-3-phosphate + methylmenaquinone 7 -> Glycerone-phosphate + methymenaquinol 7 | cytosol | 1.1.5.3 | EABAIN_06695 | -
sn-glycerol 3-phosphate:ubiquinone oxidoreductase | Glycerol-3-phosphate + Q -> Glycerone-phosphate + QH2 | cytosol | 1.1.5.3 | EABAIN_06695 | -
sn-glycerol 3-phosphate:quinone oxidoreductase | Glycerol-3-phosphate + Chinone -> Glycerone-phosphate + Quinol | cytosol | 1.1.5.3 | EABAIN_06695 | -